One subsystem of S9_minglc_871_04-11-2021 (andreas-wagner-uzh/community-assembly-2022), a genome-scale metabolic model of an organism or community that the file does not name: 3 reactions.
The model file names no subsystems; reactions are grouped by the subsystem or pathway that their identifiers have in BiGG, VMH, KEGG or MetaCyc, so a group may be only a fragment of its pathway.

- 17alpha-Hydroxypregnenolone <=> Acetaldehyde + DHA in the cytosol. 17alpha-Hydroxypregnenolone acetaldehyde-lyase, no gene assigned.
- NAD + 17alpha-Hydroxypregnenolone <=> NADH + H+ + 17alpha-Hydroxyprogesterone in the cytosol. 17alpha-Hydroxypregnenolone:NAD+ 3-oxidoreductase, no gene assigned.
- NADP + Estradiol <=> NADPH + H+ + Estrone in the cytosol. Estradiol-17beta:NADP+ 17-oxidoreductase, no gene assigned.

Subsystem: Steroid hormone biosynthesis